Lactobacillus delbrueckii strain Lacto_22L (Tjmoutinho/Lactobacillus): Reactions with no subsystem (part 2 of 2)
Organism: Lactobacillus delbrueckii
246 reactions and 172 genes.

119. guanylate kinase (GMP:dATP)
   H+ + dATP + GMP <=> GDP + dADP  (cytosol)
   Genes: 1584_._14_._peg_._395

120. rxn03282, EC 1.1.1.1
   NAD + 5beta-Cholestane-3alpha,7alpha,26-triol <=> NADH + H+ + 3alpha,7alpha-Dihydroxy-5beta-cholestan-26-al  (cytosol)
   Genes: 1584_._14_._peg_._660

121. Isomaltose 6-alpha-D-glucanohydrolase, EC 3.2.1.10
   H2O + Brachiose => 2 D-Glucose  (cytosol)
   Genes: 1584_._14_._peg_._1982

122. RNA transcription
   => RNA transcription  (cytosol)
   Genes: (1584_._14_._peg_._188 or 1584_._14_._peg_._189 or 1584_._14_._peg_._190) and 1584_._14_._peg_._1065 and 1584_._14_._peg_._1162 and 1584_._14_._peg_._1163 and 1584_._14_._peg_._1194 and 1584_._14_._peg_._1919 and 1584_._14_._peg_._1920 and 1584_._14_._peg_._269 and 1584_._14_._peg_._312

123. CDP-diacylglycerol synthetase (n-C12:0), EC 2.7.7.41
   CTP + 1,2-didodecanoyl-sn-glycerol 3-phosphate <=> PPi + H+ + CDP-1,2-didodecanoylglycerol  (cytosol)
   Genes: 1584_._14_._peg_._278

124. alpha-D-Hexose 1-phosphate 1,6-phosphomutase, EC 5.4.2.2
   alpha-D-Hexose 1-phosphate <=> alpha-D-Hexose 6-phosphate  (cytosol)
   Genes: 1584_._14_._peg_._1985

125. aminopeptidase, EC 3.4.13.18
   H2O + Ala-Leu => L-Alanine + L-Leucine  (cytosol)
   Genes: 1584_._14_._peg_._1323 or 1584_._14_._peg_._407

126. isotetradecanoyl-lipoteichoic acid synthesis (n=24), linked, unsubstituted, EC 2.7.8.12
   24 CDPglycerol + Diglucosyl-1,2 diisotetradecanoylglycerol <=> 24 CMP + 24 H+ + Isotetradecanoyllipoteichoic acid (n=24), linked, unsubstituted  (cytosol)
   Genes: 1584_._14_._peg_._1227

127. isotetradecanoyl-lipoteichoic acid synthesis (n=24), unlinked, D-alanine substituted
   24 ATP + 24 D-Alanine + Isotetradecanoyllipoteichoic acid (n=24), linked, unsubstituted => 24 PPi + 24 AMP + 48 H+ + Isotetradecanoyllipoteichoic acid (n=24), linked, D-alanine substituted  (cytosol)
   Genes: 1584_._14_._peg_._1008

128. isotetradecanoyl-lipoteichoic acid synthesis (n=24), linked, glucose substituted, EC 2.4.1.52
   24 UDP-glucose + Isotetradecanoyllipoteichoic acid (n=24), linked, unsubstituted <=> 24 UDP + Isotetradecanoyllipoteichoic acid (n=24), linked, glucose substituted  (cytosol)
   Genes: 1584_._14_._peg_._1230

129. Secondary_alcohol:NAD+ oxidoreductase, EC 1.1.1.1
   NAD + Secondary alcohol <=> NADH + H+ + Ketone  (cytosol)
   Genes: 1584_._14_._peg_._660

130. Protein biosynthesis
   => Protein biosynthesis  (cytosol)
   Genes: (1584_._14_._peg_._463 or 1584_._14_._peg_._636) and 1584_._14_._peg_._1115 and 1584_._14_._peg_._1119 and 1584_._14_._peg_._1134 and 1584_._14_._peg_._1145 and 1584_._14_._peg_._1150 and 1584_._14_._peg_._1165 and 1584_._14_._peg_._1166 and 1584_._14_._peg_._1168 and 1584_._14_._peg_._1169 and 1584_._14_._peg_._1170 and 1584_._14_._peg_._1171 and 1584_._14_._peg_._1172 and 1584_._14_._peg_._1173 and 1584_._14_._peg_._1174 and 1584_._14_._peg_._1175 and 1584_._14_._peg_._1176 and 1584_._14_._peg_._1177 and 1584_._14_._peg_._1178 and 1584_._14_._peg_._1179 and 1584_._14_._peg_._1180 and 1584_._14_._peg_._1181 and 1584_._14_._peg_._1182 and 1584_._14_._peg_._1183 and 1584_._14_._peg_._1184 and 1584_._14_._peg_._1185 and 1584_._14_._peg_._1186 and 1584_._14_._peg_._1187 and 1584_._14_._peg_._1188 and 1584_._14_._peg_._1192 and 1584_._14_._peg_._1193 and 1584_._14_._peg_._1195 and 1584_._14_._peg_._1200 and 1584_._14_._peg_._1201 and 1584_._14_._peg_._1246 and 1584_._14_._peg_._1247 and 1584_._14_._peg_._1248 and 1584_._14_._peg_._1489 and 1584_._14_._peg_._1494 and 1584_._14_._peg_._1516 and 1584_._14_._peg_._1540 and 1584_._14_._peg_._1541 and 1584_._14_._peg_._1574 and 1584_._14_._peg_._1588 and 1584_._14_._peg_._1657 and 1584_._14_._peg_._1658 and 1584_._14_._peg_._1718 and 1584_._14_._peg_._1832 and 1584_._14_._peg_._1834 and 1584_._14_._peg_._1836 and 1584_._14_._peg_._192 and 1584_._14_._peg_._193 and 1584_._14_._peg_._199 and 1584_._14_._peg_._2047 and 1584_._14_._peg_._283 and 1584_._14_._peg_._302 and 1584_._14_._peg_._306 and 1584_._14_._peg_._385 and 1584_._14_._peg_._392 and 1584_._14_._peg_._408 and 1584_._14_._peg_._409 and 1584_._14_._peg_._467 and 1584_._14_._peg_._468 and 1584_._14_._peg_._481 and 1584_._14_._peg_._482 and 1584_._14_._peg_._496 and 1584_._14_._peg_._543 and 1584_._14_._peg_._569 and 1584_._14_._peg_._623 and 1584_._14_._peg_._631 and 1584_._14_._peg_._642 and 1584_._14_._peg_._646 and 1584_._14_._peg_._806

131. CDP-diacylglycerol synthetase (n-C16:1), EC 2.7.7.41
   CTP + 1,2-dihexadec-9-enoyl-sn-glycerol 3-phosphate <=> PPi + H+ + CDP-1,2-dihexadec-9-enoylglycerol  (cytosol)
   Genes: 1584_._14_._peg_._278

132. anteisopentadecanoyl-phosphatidate cytidylyltransferase, EC 2.7.7.41
   CTP + 1,2-dianteisopentadecanoyl-sn-glycerol 3-phosphate <=> PPi + H+ + CDP-1,2-dianteisopentadecanoylglycerol  (cytosol)
   Genes: 1584_._14_._peg_._278

133. Maltodextrin glucosidase (dextrin)
   5 H2O + Dextrin => 6 D-Glucose  (cytosol)
   Genes: 1584_._14_._peg_._1982

134. UDPglucosamine 4-epimerase, EC 5.1.3.16
   UDP-glucosamine <=> UDP-galactosamine  (cytosol)
   Genes: 1584_._14_._peg_._769

135. Arbutin 6-phosphate glucohydrolase, EC 3.2.1.86
   H2O + Arbutin-6P <=> D-glucose-6-phosphate + Quinol  (cytosol)
   Genes: 1584_._14_._peg_._1234 or 1584_._14_._peg_._168 or 1584_._14_._peg_._1914

136. 6-phospho-beta-glucosidase
   H2O + Salicin-6P => D-glucose-6-phosphate + Saligenin  (cytosol)
   Genes: 1584_._14_._peg_._1234 or 1584_._14_._peg_._168 or 1584_._14_._peg_._1914

137. ATP:erythritol 4-phosphotransferase, EC 2.7.1.27
   ATP + Phycite <=> ADP + D-Erythritol 4-phosphate  (cytosol)
   Genes: 1584_._14_._peg_._989

138. rxn04132
   H2O + 5-Hydroxyisourate => CO2 + H+ + (R)-Allantoin  (cytosol)

139. anteisopentadecanoyl-lipoteichoic acid synthesis (n=24), linked, unsubstituted, EC 2.7.8.12
   24 CDPglycerol + Diglucosyl-1,2 dianteisopentadecanoylglycerol <=> 24 CMP + 24 H+ + Anteisopentadecanoyllipoteichoic acid (n=24), linked, unsubstituted  (cytosol)
   Genes: 1584_._14_._peg_._1227

140. anteisopentadecanoyl-lipoteichoic acid synthesis (n=24), linked, glucose substituted, EC 2.4.1.52
   24 UDP-glucose + Anteisopentadecanoyllipoteichoic acid (n=24), linked, unsubstituted <=> 24 UDP + Anteisopentadecanoyllipoteichoic acid (n=24), linked, glucose substituted  (cytosol)
   Genes: 1584_._14_._peg_._1230

141. anteisopentadecanoyl-lipoteichoic acid synthesis (n=24), unlinked, D-alanine substituted
   24 ATP + 24 D-Alanine + Anteisopentadecanoyllipoteichoic acid (n=24), linked, unsubstituted => 24 PPi + 24 AMP + 47 H+ + Anteisopentadecanoyllipoteichoic acid (n=24), linked, D-alanine substituted  (cytosol)
   Genes: 1584_._14_._peg_._1008

142. UDPglucose:cis-p-coumarate beta-D-glucosyltransferase, EC 2.4.1.209
   UDP-glucose + cis-p-Coumarate <=> UDP + 4'-O-beta-D-Glucosyl-cis-p-coumarate  (cytosol)
   Genes: 1584_._14_._peg_._1669

143. ATP:protein-L-histidine N(pi)-phosphotransferase, EC 2.7.13.1
   ATP + Protein histidine <=> ADP + H+ + Protein N-pros-phosphohistidine  (cytosol)
   Genes: 1584_._14_._peg_._1443

144. CDP-diacylglycerol synthetase (n-C18:1), EC 2.7.7.41
   CTP + 1,2-dioctadec-11-enoyl-sn-glycerol 3-phosphate <=> PPi + H+ + CDP-1,2-dioctadec-11-enoylglycerol  (cytosol)
   Genes: 1584_._14_._peg_._278

145. rxn06750, EC 2.4.99.8
   CMP-N-acetylneuraminate + GM2 <=> CMP + H+ + GD2  (cytosol)
   Genes: 1584_._14_._peg_._400

146. CDP-diacylglycerol synthetase (n-C16:0), EC 2.7.7.41
   CTP + 1,2-dihexadecanoyl-sn-glycerol 3-phosphate <=> PPi + H+ + CDP-1,2-dihexadecanoylglycerol  (cytosol)
   Genes: 1584_._14_._peg_._278

147. [Protein]-L-serine epimerase, EC 5.1.1.16
   Protein serine <=> [Protein]-D-serine  (cytosol)
   Genes: 1584_._14_._peg_._1284

148. ADP:D-ribose-5-phosphate adenylyltransferase, EC 2.7.7.35
   ADP + ribose-5-phosphate <=> Phosphate + ADPribose  (cytosol)
   Genes: 1584_._14_._peg_._857

149. isopentadecanoyl-lipoteichoic acid synthesis (n=24), linked, unsubstituted, EC 2.7.8.12
   24 CDPglycerol + Diglucosyl-1,2 diisopentadecanoylglycerol <=> 24 CMP + 24 H+ + Isopentadecanoyllipoteichoic acid (n=24), linked, unsubstituted  (cytosol)
   Genes: 1584_._14_._peg_._1227

150. isopentadecanoyl-lipoteichoic acid synthesis (n=24), linked, glucose substituted, EC 2.4.1.52
   24 UDP-glucose + Isopentadecanoyllipoteichoic acid (n=24), linked, unsubstituted <=> 24 UDP + Isopentadecanoyllipoteichoic acid (n=24), linked, glucose substituted  (cytosol)
   Genes: 1584_._14_._peg_._1230

151. isopentadecanoyl-lipoteichoic acid synthesis (n=24), unlinked, D-alanine substituted
   24 ATP + 24 D-Alanine + Isopentadecanoyllipoteichoic acid (n=24), linked, unsubstituted => 24 PPi + 24 AMP + 48 H+ + Isopentadecanoyllipoteichoic acid (n=24), linked, D-alanine substituted  (cytosol)
   Genes: 1584_._14_._peg_._1008

152. CMP-N-acetylneuraminate:alpha-N-acetylneuraminyl-2,3-beta-D-galactoside alpha-2,8-N-acetylneuraminyltransferase, EC 2.4.99.8
   CMP-N-acetylneuraminate + alpha-N-Acetylneuraminyl-2,3-beta-D-galactosyl-R <=> CMP + H+ + alpha-N-Acetylneuraminyl-2,8-alpha-N-acetylneuraminyl-2,3-beta-D- galactosyl-R  (cytosol)
   Genes: 1584_._14_._peg_._400

153. S-Methyl-3-phospho-1-thio-D-glycerate phosphohydrolase, EC 3.1.3.14
   H2O + S-Methyl-3-phospho-1-thio-D-glycerate <=> Phosphate + H+ + S-Methyl-1-thio-D-glycerate  (cytosol)
   Genes: 1584_._14_._peg_._70

154. Lysolecithin 2,3-acylmutase, EC 5.4.1.1
   3-Lysolecithin <=> 2-Lysolecithin  (cytosol)
   Genes: 1584_._14_._peg_._1413

155. isopentadecanoyl-phosphatidate cytidylyltransferase, EC 2.7.7.41
   CTP + 1,2-diisopentadecanoyl-sn-glycerol 3-phosphate <=> PPi + H+ + CDP-1,2-diisopentadecanoylglycerol  (cytosol)
   Genes: 1584_._14_._peg_._278

156. Dihydrolipoamide:NAD+ oxidoreductase, EC 1.8.1.4
   NAD + Dihydrolipoamide <=> NADH + H+ + Lipoamide  (cytosol)
   Genes: 1584_._14_._peg_._1527

157. 6-phospho-beta-D-glucosyl-(1->4)-D-glucose 6-phosphoglucohydrolase, EC 3.2.1.86
   H2O + cellobiose 6-phoshate => D-Glucose + D-glucose-6-phosphate  (cytosol)
   Genes: (1584_._14_._peg_._1234 or 1584_._14_._peg_._168 or 1584_._14_._peg_._1914) or (1584_._14_._peg_._1234 or 1584_._14_._peg_._168 or 1584_._14_._peg_._1914)

158. myristoyl-lipoteichoic acid synthesis (n=24), linked, unsubstituted, EC 2.7.8.12
   24 CDPglycerol + Diglucosyl-1,2 dimyristoylglycerol <=> 24 CMP + 24 H+ + Myristoyllipoteichoic acid (n=24), linked, unsubstituted  (cytosol)
   Genes: 1584_._14_._peg_._1227

159. myristoyl-lipoteichoic acid synthesis (n=24), unlinked, D-alanine substituted
   24 ATP + 24 D-Alanine + Myristoyllipoteichoic acid (n=24), linked, unsubstituted => 24 PPi + 24 AMP + 50 H+ + Myristoyllipoteichoic acid (n=24), linked, D-alanine substituted  (cytosol)
   Genes: 1584_._14_._peg_._1008

160. myristoyl-lipoteichoic acid synthesis (n=24), linked, glucose substituted, EC 2.4.1.52
   24 UDP-glucose + Myristoyllipoteichoic acid (n=24), linked, unsubstituted <=> 24 UDP + Myristoyllipoteichoic acid (n=24), linked, glucose substituted  (cytosol)
   Genes: 1584_._14_._peg_._1230

161. Undecaprenyl-diphospho-N-acetylmuramoyl-(N-acetylglucosamine)-, EC 6.3.1.2
   ATP + NH3 + Undecaprenyl-diphospho-N-acetylmuramoyl--N-acetylglucosamine-L-ala-D-glu-meso-2-6-diaminopimeloyl-D-ala-D-ala => ADP + Phosphate + H+ + Undecaprenyl-diphospho-N-acetylmuramoyl-(N-acetylglucosamine)-L-alanyl-D-glutaminyl-meso-2,6-diaminopimeloyl-D-alanyl-D-alanine  (cytosol)
   Genes: 1584_._14_._peg_._456

162. CDP-glycerol:poly(glycerophosphate) glycerophosphotransferase, EC 2.7.8.12
   45 CDPglycerol + N-Acetyl-beta-D-mannosaminyl-1,4-N-acetyl-D- glucosaminyldiphosphoundecaprenol <=> 45 CMP + 45 H+ + Prenol-45n teichoic acid  (cytosol)
   Genes: 1584_._14_._peg_._1227 and 1584_._14_._peg_._1227

163. Poly(glycerol-phosphate) alpha-glucosyltransferase, EC 2.4.1.52
   45 UDP-glucose + Prenol-45n teichoic acid <=> 45 UDP + Prenol-45n teichoic acid-glucose substituted  (cytosol)
   Genes: 1584_._14_._peg_._1230

164. D-alanine-poly(phosphoribitol) ligase, EC 6.1.1.13
   45 ATP + 45 D-Alanine + Prenol-45n teichoic acid => 45 PPi + 45 AMP + 90 H+ + Prenol-45n teichoic acid-alanine substituted  (cytosol)
   Genes: 1584_._14_._peg_._1008 and 1584_._14_._peg_._1010 and 1584_._14_._peg_._1011

165. adenylate kinase (Inorganic triphosphate)
   AMP + Triphosphate <=> ADP + PPi  (cytosol)
   Genes: 1584_._14_._peg_._1190

166. rxn04133
   H2O + 5-Hydroxyisourate => CO2 + H+ + Allantoin  (cytosol)

167. palmitoyl-lipoteichoic acid synthesis (n=24), linked, unsubstituted, EC 2.7.8.12
   24 CDPglycerol + Diglucosyl-1,2 dipalmitoylglycerol <=> 24 CMP + 24 H+ + Palmitoyllipoteichoic acid (n=24), linked, unsubstituted  (cytosol)
   Genes: 1584_._14_._peg_._1227

168. palmitoyl-lipoteichoic acid synthesis (n=24), linked, glucose substituted, EC 2.4.1.52
   24 UDP-glucose + Palmitoyllipoteichoic acid (n=24), linked, unsubstituted <=> 24 UDP + Palmitoyllipoteichoic acid (n=24), linked, glucose substituted  (cytosol)
   Genes: 1584_._14_._peg_._1230

169. palmitoyl-lipoteichoic acid synthesis (n=24), unlinked, D-alanine substituted
   24 ATP + 24 D-Alanine + Palmitoyllipoteichoic acid (n=24), linked, unsubstituted => 24 PPi + 24 AMP + 48 H+ + Palmitoyllipoteichoic acid (n=24), linked, D-alanine substituted  (cytosol)
   Genes: 1584_._14_._peg_._1008

170. hydrogen peroxide reductase (thioredoxin), EC 1.11.1.-
   H2O2 + trdrd => 2 H2O + trdox  (cytosol)
   Genes: Thioredoxin

171. Cystathionine L-homocysteine-lyase (deaminating), EC 4.4.1.8
   H2O + Cystathionine => NH3 + Pyruvate + Homocysteine  (cytosol)
   Genes: 1584_._14_._peg_._414

172. rxn06759, EC 2.4.99.8
   CMP-N-acetylneuraminate + GM1 <=> CMP + H+ + GD1b  (cytosol)
   Genes: 1584_._14_._peg_._400

173. CDP-diacylglycerol synthetase (n-C14:0), EC 2.7.7.41
   CTP + 1,2-ditetradecanoyl-sn-glycerol 3-phosphate <=> PPi + H+ + CDP-1,2-ditetradecanoylglycerol  (cytosol)
   Genes: 1584_._14_._peg_._278

174. S-Alkyl-L-cysteine S-oxide alkyl-sulfenate-lyase, EC 4.4.1.4
   S-Alkyl-L-cysteine S-oxide <=> Dehydroalanine + Alkyl sulfenate  (cytosol)
   Genes: 1584_._14_._peg_._414

175. 2-dehydropantoate formaldehyde-lyase (3-methyl-2-oxobutanoate-forming), EC 2.1.2.11, 4.1.2.12
   2-Dehydropantoate <=> Formaldehyde + 3-Methyl-2-oxobutanoate  (cytosol)
   Genes: 1584_._14_._peg_._421

176. formaldehyde:NAD+ oxidoreductase (mycothiol-formylating), EC 1.2.1.-, 1.2.1.66
   NAD + Formaldehyde + Mycothiol <=> NADH + H+ + S-Formylmycothiol  (cytosol)
   Genes: 1584_._14_._peg_._286

177. trans-hexaprenyltranstransferase, EC 2.5.1.-, 2.5.1.30
   Isopentenyldiphosphate + all-trans-Hexaprenyl diphosphate => PPi + H+ + all-trans-Heptaprenyl diphosphate  (cytosol)

178. rxn12008, EC 2.5.1.-
   Isopentenyldiphosphate + all-trans-Heptaprenyl diphosphate => PPi + H+ + Farnesylfarnesylgeraniol  (cytosol)

179. Lysophospholipase L1 (2-acylglycerophosphoglycerol, n-C18:0) (periplasm), EC 3.1.1.5
   H+ + ocdca + Glycerophosphoglycerol => H2O + 1-Acyl-sn-glycero-3-phosphoglycerol octadecanoyl  (cytosol)

180. Phospholipase A2 (phosphatidylglycerol, n-C18:0) (periplasm), EC 3.1.1.4
   H+ + ocdca + 1-Acyl-sn-glycero-3-phosphoglycerol octadecanoyl => H2O + Phosphatidylglycerol dioctadecanoyl  (cytosol)

181. stearoyl-cardiolipin synthase
   2 Phosphatidylglycerol dioctadecanoyl => Glycerol + Stearoylcardiolipin (B. subtilis)  (cytosol)

182. 2-octaprenyl-6-methoxyphenol hydroxylase
   O2 + 2-Octaprenyl-6-methoxyphenol => H2O + 2-Octaprenyl-6-methoxy-1,4-benzoquinone  (cytosol)

183. Lysophospholipase L2 (2-acylglycerophosphoethanolamine, n-C18:0), EC 3.1.1.5
   H+ + Glycerophosphoethanolamine + ocdca => H2O + 2-Acyl-sn-glycero-3-phosphoethanolamine (n-C18:0)  (cytosol)

184. Phospholipase A1 (phosphatidylethanolamine, n-C18:0) (periplasm), EC 3.1.1.32
   H+ + ocdca + 2-Acyl-sn-glycero-3-phosphoethanolamine (n-C18:0) => H2O + phosphatidylethanolamine dioctadecanoyl  (cytosol)

185. TECA4S
   H2O + 30 UDP-glucose + 30 UDP-N-acetyl-D-galactosamine => 30 UDP + 30 H+ + 30 UMP + tcam  (cytosol)

186. 2-octaprenylphenol hydroxylase
   O2 + 2 2-Octaprenylphenol => 2 2-Octaprenyl-6-hydroxyphenol  (cytosol)

187. Methyltransferase, EC 2.1.1.-
   S-Adenosyl-L-methionine + Tetrahydropteroyltri-L-glutamate => S-Adenosyl-homocysteine + H+ + 5-Methyltetrahydropteroyltri-L-glutamate  (cytosol)
   Genes: 1584_._14_._peg_._1554

188. S-adenosylmethione:2-demthylmenaquinone methyltransferase (menaquinone 7)
   S-Adenosyl-homocysteine + H+ + Menaquinone 7 => S-Adenosyl-L-methionine + 2dmmq7  (cytosol)

189. S-adenosylmethione:2-demethylmenaquinone methyltransferase
   S-Adenosyl-L-methionine + 2-Demethylmenaquinone 8 => S-Adenosyl-homocysteine + H+ + Menaquinone 8  (cytosol)

190. L-Lactate dehydrogenase (menaquinone), EC 1.1.2.3
   L-Lactate + Menaquinone 8 => Pyruvate + Menaquinol 8  (cytosol)
   Genes: 1584_._14_._peg_._1892 or 1584_._14_._peg_._1905

191. 1,4-dihydroxy-2-naphthoate octaprenyltransferase
   NADH + CO2 + PPi + H+ + 2dmmq7 => NAD + 1-4-Dihydroxy-2-naphthoate + all-trans-Heptaprenyl diphosphate  (cytosol)

192. glycogen synthase (ADPGlc), EC 2.4.1.21
   ADPglucose + glycogen(n-1) <=> ADP + Glycogen  (cytosol)
   Genes: 1584_._14_._peg_._746

193. 1,4-alpha-glucan-branching enzyme
   Phosphate + Glycogen <=> Glucose-1-phosphate + glycogen(n-1)  (cytosol)
   Genes: 1584_._14_._peg_._745

194. 13-methyl-3-oxo-tetra-decanoyl-ACP:NADP+ oxidoreductase, EC 1.1.1.0
   NADPH + H+ + 13-methyl-3-oxo-tetra-decanoyl-ACP => NADP + 13-methyl-3-hydroxy-tetra-decanoyl-ACP  (cytosol)

195. 13-methyl-3-hydroxy-tetra-decanoyl-ACP hydro-lyase, EC 4.2.1.0
   13-methyl-3-hydroxy-tetra-decanoyl-ACP => H2O + 13-methyl-trans-tetra-dec-2-enoyl-ACP  (cytosol)

196. 13-methyl-trans-tetra-dec-2-enoyl-ACP:NAD+ oxidoreductase (A-specific), EC 1.3.1.0
   NADH + H+ + 13-methyl-trans-tetra-dec-2-enoyl-ACP => NAD + 13-methyl-tetra-decanoyl-ACP  (cytosol)

197. 13-methyl-tetra-decanoyl-ACP:malonyl-[acyl-carrier-protein] C-acyltransferase (decarboxylating), EC 2.3.1.0
   Malonyl-acyl-carrierprotein- + 13-methyl-tetra-decanoyl-ACP => CO2 + ACP + 15-methyl-3-oxo-hexa-decanoyl-ACP  (cytosol)

198. 3-methylbutanoyl-CoA:[acyl-carrier-protein] transferase, EC 2.3.1.0
   Isovaleryl-CoA + ACP => CoA + H+ + isovaleryl-ACP  (cytosol)

199. 3-methylbutanoyl-ACP:malonyl-[acyl-carrier-protein] C-acyltransferase (decarboxylating), EC 2.3.1.0
   Malonyl-acyl-carrierprotein- + isovaleryl-ACP => CO2 + ACP + 5-methyl-3-oxo-hexanoyl-ACP  (cytosol)

200. Fatty acid biosynthesis (n-C18:0)
   8 H2O + 16 NADP + 7 CO2 + 7 ACP + Octadecanoyl-ACP => 16 NADPH + 15 H+ + Acetoacetyl-ACP + 7 Malonyl-acyl-carrierprotein-  (cytosol)

201. 7-methyl-octanoyl-ACP:malonyl-[acyl-carrier-protein] C-acyltransferase (decarboxylating), EC 2.3.1.0
   Malonyl-acyl-carrierprotein- + 7-methyl-octanoyl-ACP => CO2 + ACP + 9-methyl-3-oxo-decanoyl-ACP  (cytosol)

202. 2-methylbutanoyl-CoA:[acyl-carrier-protein] transferase, EC 2.3.1.0
   2-Methylbutyryl-CoA + ACP => CoA + H+ + 2-methylbutyryl-ACP  (cytosol)

203. 4-methyl-3-oxo-hexanoyl-ACP:malonyl-[acyl-carrier-protein] C-acyltransferase (decarboxylating), EC 2.3.1.0
   Malonyl-acyl-carrierprotein- + 2-methylbutyryl-ACP => CO2 + ACP + 4-methyl-3-oxo-hexanoyl-ACP  (cytosol)

204. 4-methyl-3-oxo-hexanoyl-ACP:NADP+ oxidoreductase, EC 1.1.1.0
   NADPH + H+ + 4-methyl-3-oxo-hexanoyl-ACP => NADP + 4-methyl-3-hydroxy-hexanoyl-ACP  (cytosol)

205. 4-methyl-3-hydroxy-hexanoyl-ACP hydro-lyase, EC 4.2.1.0
   4-methyl-3-hydroxy-hexanoyl-ACP => H2O + 4-methyl-trans-hex-2-enoyl-ACP  (cytosol)

206. 4-methyl-trans-hex-2-enoyl-ACP:NADP+ oxidoreductase (A-specific), EC 1.3.1.0
   NADPH + H+ + 4-methyl-trans-hex-2-enoyl-ACP => NADP + 4-methyl-hexanoyl-ACP  (cytosol)

207. 4-methyl-hexanoyl-ACP:malonyl-[acyl-carrier-protein] C-acyltransferase (decarboxylating), EC 2.3.1.0
   Malonyl-acyl-carrierprotein- + 4-methyl-hexanoyl-ACP => CO2 + ACP + 6-methyl-3-oxo-octanoyl-ACP  (cytosol)

208. 6-methyl-3-oxo-octanoyl-ACP:NADP+ oxidoreductase, EC 1.1.1.0
   NADPH + H+ + 6-methyl-3-oxo-octanoyl-ACP => NADP + 6-methyl-3-hydroxy-octanoyl-ACP  (cytosol)

209. 6-methyl-3-hydroxy-octanoyl-ACP hydro-lyase, EC 4.2.1.0
   6-methyl-3-hydroxy-octanoyl-ACP => H2O + 6-methyl-trans-oct-2-enoyl-ACP  (cytosol)

210. 6-methyl-trans-oct-2-enoyl-ACP:NADP+ oxidoreductase (A-specific), EC 1.3.1.0
   NADPH + H+ + 6-methyl-trans-oct-2-enoyl-ACP => NADP + 6-methyl-octanoyl-ACP  (cytosol)

211. 6-methyl-octanoyl-ACP:malonyl-[acyl-carrier-protein] C-acyltransferase (decarboxylating), EC 2.3.1.0
   Malonyl-acyl-carrierprotein- + 6-methyl-octanoyl-ACP => CO2 + ACP + 8-methyl-3-oxo-decanoyl-ACP  (cytosol)

212. 8-methyl-3-oxo-decanoyl-ACP:NADP+ oxidoreductase, EC 1.1.1.0
   NADPH + H+ + 8-methyl-3-oxo-decanoyl-ACP => NADP + 8-methyl-3-hydroxy-decanoyl-ACP  (cytosol)

213. 8-methyl-3-hydroxy-decanoyl-ACP hydro-lyase, EC 4.2.1.0
   8-methyl-3-hydroxy-decanoyl-ACP => H2O + 8-methyl-trans-dec-2-enoyl-ACP  (cytosol)

214. 8-methyl-trans-dec-2-enoyl-ACP:NAD+ oxidoreductase (A-specific), EC 1.3.1.0
   NADH + H+ + 8-methyl-trans-dec-2-enoyl-ACP => NAD + 8-methyl-decanoyl-ACP  (cytosol)

215. 8-methyl-decanoyl-ACP:malonyl-[acyl-carrier-protein] C-acyltransferase (decarboxylating), EC 2.3.1.0
   Malonyl-acyl-carrierprotein- + 8-methyl-decanoyl-ACP => CO2 + ACP + 10-methyl-3-oxo-dodecanoyl-ACP  (cytosol)

216. 10-methyl-3-oxo-dodecanoyl-ACP:NADP+ oxidoreductase, EC 1.1.1.0
   NADPH + H+ + 10-methyl-3-oxo-dodecanoyl-ACP => NADP + 10-methyl-3-hydroxy-dodecanoyl-ACP  (cytosol)

217. 10-methyl-3-hydroxy-dodecanoyl-ACP hydro-lyase, EC 4.2.1.0
   10-methyl-3-hydroxy-dodecanoyl-ACP => H2O + 10-methyl-trans-dodec-2-enoyl-ACP  (cytosol)

218. 10-methyl-trans-dodec-2-enoyl-ACP:NAD+ oxidoreductase (A-specific), EC 1.3.1.0
   NADH + H+ + 10-methyl-trans-dodec-2-enoyl-ACP => NAD + 10-methyl-dodecanoyl-ACP  (cytosol)

219. 10-methyl-dodecanoyl-ACP:malonyl-[acyl-carrier-protein] C-acyltransferase (decarboxylating), EC 2.3.1.0
   Malonyl-acyl-carrierprotein- + 10-methyl-dodecanoyl-ACP => CO2 + ACP + 12-methyl-3-oxo-tetra-decanoyl-ACP  (cytosol)

220. 12-methyl-3-oxo-tetra-decanoyl-ACP:NADP+ oxidoreductase, EC 1.1.1.0
   NADPH + H+ + 12-methyl-3-oxo-tetra-decanoyl-ACP => NADP + 12-methyl-3-hydroxy-tetra-decanoyl-ACP  (cytosol)

221. 12-methyl-3-hydroxy-tetra-decanoyl-ACP hydro-lyase, EC 4.2.1.0
   12-methyl-3-hydroxy-tetra-decanoyl-ACP => H2O + 12-methyl-trans-tetra-dec-2-enoyl-ACP  (cytosol)

222. 12-methyl-trans-tetra-dec-2-enoyl-ACP:NADP+ oxidoreductase (A-specific), EC 1.3.1.0
   NADPH + H+ + 12-methyl-trans-tetra-dec-2-enoyl-ACP => NADP + 12-methyl-tetra-decanoyl-ACP  (cytosol)

223. 12-methyl-tetra-decanoyl-ACP:malonyl-[acyl-carrier-protein] C-acyltransferase (decarboxylating), EC 2.3.1.0
   Malonyl-acyl-carrierprotein- + 12-methyl-tetra-decanoyl-ACP => CO2 + ACP + 14-methyl-3-oxo-hexa-decanoyl-ACP  (cytosol)

224. 14-methyl-3-oxo-hexa-decanoyl-ACP:NADP+ oxidoreductase, EC 1.1.1.0
   NADPH + H+ + 14-methyl-3-oxo-hexa-decanoyl-ACP => NADP + 14-methyl-3-hydroxy-hexa-decanoyl-ACP  (cytosol)

225. 14-methyl-3-hydroxy-hexa-decanoyl-ACP hydro-lyase, EC 4.2.1.0
   14-methyl-3-hydroxy-hexa-decanoyl-ACP => H2O + 14-methyl-trans-hexa-dec-2-enoyl-ACP  (cytosol)

226. 14-methyl-trans-hexa-dec-2-enoyl-ACP:NAD+ oxidoreductase (A-specific), EC 1.3.1.0
   NADH + H+ + 14-methyl-trans-hexa-dec-2-enoyl-ACP => NAD + 14-methyl-hexa-decanoyl-ACP  (cytosol)

227. 14-methyl-hexa-decanoyl-ACP:[acyl-carrier-protein] transferase, EC 2.3.1.0
   CoA + 2 H+ + 14-methyl-hexa-decanoyl-ACP => fa12coa + ACP  (cytosol)

228. 9-methyl-3-oxo-decanoyl-ACP:NADP+ oxidoreductase, EC 1.1.1.0
   NADPH + H+ + 9-methyl-3-oxo-decanoyl-ACP => NADP + 9-methyl-3-hydroxy-decanoyl-ACP  (cytosol)

229. 9-methyl-3-hydroxy-decanoyl-ACP hydro-lyase, EC 4.2.1.0
   9-methyl-3-hydroxy-decanoyl-ACP => H2O + 9-methyl-trans-dec-2-enoyl-ACP  (cytosol)

230. 9-methyl-trans-dec-2-enoyl-ACP:NAD+ oxidoreductase (A-specific), EC 1.3.1.0
   NADH + H+ + 9-methyl-trans-dec-2-enoyl-ACP => NAD + 9-methyl-decanoyl-ACP  (cytosol)

231. 9-methyl-decanoyl-ACP:malonyl-[acyl-carrier-protein] C-acyltransferase (decarboxylating), EC 2.3.1.0
   Malonyl-acyl-carrierprotein- + 9-methyl-decanoyl-ACP => CO2 + ACP + 11-methyl-3-oxo-dodecanoyl-ACP  (cytosol)

232. 11-methyl-3-oxo-dodecanoyl-ACP:NADP+ oxidoreductase, EC 1.1.1.0
   NADPH + H+ + 11-methyl-3-oxo-dodecanoyl-ACP => NADP + 11-methyl-3-hydroxy-dodecanoyl-ACP  (cytosol)

233. 11-methyl-3-hydroxy-dodecanoyl-ACP hydro-lyase, EC 4.2.1.0
   11-methyl-3-hydroxy-dodecanoyl-ACP => H2O + 11-methyl-trans-dodec-2-enoyl-ACP  (cytosol)

234. 11-methyl-trans-dodec-2-enoyl-ACP:NAD+ oxidoreductase (A-specific), EC 1.3.1.0
   NADH + H+ + 11-methyl-trans-dodec-2-enoyl-ACP => NAD + 11-methyl-dodecanoyl-ACP  (cytosol)

235. 11-methyl-dodecanoyl-ACP:malonyl-[acyl-carrier-protein] C-acyltransferase (decarboxylating), EC 2.3.1.0
   Malonyl-acyl-carrierprotein- + 11-methyl-dodecanoyl-ACP => CO2 + ACP + 13-methyl-3-oxo-tetra-decanoyl-ACP  (cytosol)

236. 5-methyl-hexanoyl-ACP:malonyl-[acyl-carrier-protein] C-acyltransferase (decarboxylating), EC 2.3.1.0
   Malonyl-acyl-carrierprotein- + 5-methyl-hexanoyl-ACP => CO2 + ACP + 7-methyl-3-oxo-octanoyl-ACP  (cytosol)

237. 7-methyl-3-oxo-octanoyl-ACP:NADP+ oxidoreductase, EC 1.1.1.0
   NADPH + H+ + 7-methyl-3-oxo-octanoyl-ACP => NADP + 7-methyl-3-hydroxy-octanoyl-ACP  (cytosol)

238. 7-methyl-3-hydroxy-octanoyl-ACP hydro-lyase, EC 4.2.1.0
   7-methyl-3-hydroxy-octanoyl-ACP => H2O + 7-methyl-trans-oct-2-enoyl-ACP  (cytosol)

239. 7-methyl-trans-oct-2-enoyl-ACP:NADP+ oxidoreductase (A-specific), EC 1.3.1.0
   NADPH + H+ + 7-methyl-trans-oct-2-enoyl-ACP => NADP + 7-methyl-octanoyl-ACP  (cytosol)

240. 5-methyl-3-oxo-hexanoyl-ACP:NADP+ oxidoreductase, EC 1.1.1.0
   NADPH + H+ + 5-methyl-3-oxo-hexanoyl-ACP => NADP + 5-methyl-3-hydroxy-hexanoyl-ACP  (cytosol)

241. 5-methyl-3-hydroxy-hexanoyl-ACP hydro-lyase, EC 4.2.1.0
   5-methyl-3-hydroxy-hexanoyl-ACP => H2O + 5-methyl-trans-hex-2-enoyl-ACP  (cytosol)

242. 5-methyl-trans-hex-2-enoyl-ACP:NAD+ oxidoreductase (A-specific), EC 1.3.1.0
   NADH + H+ + 5-methyl-trans-hex-2-enoyl-ACP => NAD + 5-methyl-hexanoyl-ACP  (cytosol)

243. 15-methyl-3-oxo-hexa-decanoyl-ACP:NADP+ oxidoreductase, EC 1.1.1.0
   NADPH + H+ + 15-methyl-3-oxo-hexa-decanoyl-ACP => NADP + 15-methyl-3-hydroxy-hexa-decanoyl-ACP  (cytosol)

244. 15-methyl-3-hydroxy-hexa-decanoyl-ACP hydro-lyase, EC 4.2.1.0
   15-methyl-3-hydroxy-hexa-decanoyl-ACP => H2O + 15-methyl-trans-hexa-dec-2-enoyl-ACP  (cytosol)

245. 15-methyl-trans-hexa-dec-2-enoyl-ACP:NAD+ oxidoreductase (A-specific), EC 1.3.1.0
   NADH + H+ + 15-methyl-trans-hexa-dec-2-enoyl-ACP => NAD + 15-methyl-hexa-decanoyl-ACP  (cytosol)

246. 15-methyl-hexa-decanoyl-ACP:[acyl-carrier-protein] transferase, EC 2.3.1.0
   CoA + 2 H+ + 15-methyl-hexa-decanoyl-ACP => fa11coa + ACP  (cytosol)